Path2Models BMID000000142063: Aflatoxin biosynthesis
Organism: Campylobacter jejuni subsp. jejuni PT14
1 reaction and 4 genes.
The model assigns no subsystems; reactions are grouped by the KEGG pathway of their KEGG reaction, so a group may be only a fragment of its pathway. Arrows are two-way because the pipeline did not curate directions.

1. Acetyl-CoA:carbon-dioxide ligase (ADP-forming) (MNXR358_i), EC 6.4.1.2
   H(+) + malonyl-CoA(5-) + ADP + phosphate ⇌ acetyl-CoA(4-) + ATP + bicarbonate  (intracellular)
   Genes: A911_00610 or A911_02160 or A911_06265 or A911_06270

Genes: A911_00610, A911_02160, A911_06265, A911_06270